Organism: Homo sapiens
Category: Metabolite Pathway / Metabolic

Steps
1. NADH + Dihydroxyacetone phosphate + Hydrogen Ion => NAD + Glycerol 3-phosphate; catalyst: Glycerol-3-phosphate dehydrogenase [NAD(+)], cytoplasmic (GPD1)
2. Eicosadienoyl-CoA + Glycerol 3-phosphate => Coenzyme A + LPA(20:2(11Z,14Z)/0:0); catalyst: Glycerol-3-phosphate acyltransferase 1, mitochondrial (GPAM)
3. gamma-Linolenoyl-CoA + LPA(20:2(11Z,14Z)/0:0) => Coenzyme A + PA(20:2(11Z,14Z)/18:3(6Z,9Z,12Z)); catalyst: 1-acyl-sn-glycerol-3-phosphate acyltransferase alpha (AGPAT1)
4. Water + PA(20:2(11Z,14Z)/18:3(6Z,9Z,12Z)) => DG(20:2(11Z,14Z)/18:3(6Z,9Z,12Z)/0:0) + Phosphate; catalyst: Phosphatidate phosphatase LPIN1 (LPIN1)
5. Clupanodonoyl-CoA + DG(20:2(11Z,14Z)/18:3(6Z,9Z,12Z)/0:0) => Coenzyme A + TG(20:2(11Z,14Z)/18:3(6Z,9Z,12Z)/22:5(7Z,10Z,13Z,16Z,19Z)); catalyst: Diacylglycerol O-acyltransferase 1 (DGAT1)

Linked pathways
Glycolysis via Dihydroxyacetone phosphate

Proteins
Glycerol-3-phosphate acyltransferase 1, mitochondrial (GPAM, Q9HCL2); Glycerol-3-phosphate dehydrogenase [NAD(+)], cytoplasmic (GPD1, P21695); 1-acyl-sn-glycerol-3-phosphate acyltransferase alpha (AGPAT1, Q99943); Diacylglycerol O-acyltransferase 1 (DGAT1, O75907); Phosphatidate phosphatase LPIN1 (LPIN1, Q14693)

Metabolites
Clupanodonoyl-CoA; Coenzyme A; DG(20:2(11Z,14Z)/18:3(6Z,9Z,12Z)/0:0); Dihydroxyacetone phosphate; Eicosadienoyl-CoA; Glycerol 3-phosphate; Hydrogen Ion; LPA(20:2(11Z,14Z)/0:0); NAD; NADH; PA(20:2(11Z,14Z)/18:3(6Z,9Z,12Z)); Phosphate; TG(20:2(11Z,14Z)/18:3(6Z,9Z,12Z)/22:5(7Z,10Z,13Z,16Z,19Z)); Water; gamma-Linolenoyl-CoA

Description
A triglyceride (TG, triacylglycerol, TAG, or triacylglyceride) is an ester derived from glycerol and three fatty acids. Triglycerides are the main constituents of body fat in humans and other animals, as well as vegetable fat. They are also present in the blood to enable the bidirectional transference of adipose fat and blood glucose from the liver, and are a major component of human skin oils. (Wikipedia) De novo biosynthesis of triglycerides is also known as the phosphatidic acid pathway, and it is mainly associated with the liver and adipose tissue. All membrane-localized enzymes are coloured dark green in the image. First, dihydroxyacetone phosphate (or glycerone phosphate) from glycolysis is used by the cytosolic enzyme glycerol-3-phosphate dehydrogenase [NAD(+)] to synthesize sn-glycerol 3-phosphate. Second, the mitochondrial outer membrane enzyme glycerol-3-phosphate acyltransferase esterifies an acyl-group to the sn-1 position of sn-glycerol 3-phosphate to form 1-acyl-sn-glycerol 3-phosphate (lysophosphatidic acid or LPA). The next three steps are localized to the endoplasmic reticulum membrane. The enzyme 1-acyl-sn-glycerol-3-phosphate acyltransferase converts LPA into phosphatidic acid (1,2-diacyl-sn-glycerol 3-phosphate) by esterifying an acyl-group to the sn-2 position of the glycerol backbone. Next, magnesium-dependent phosphatidate phosphatase catalyzes the conversion of phosphatidic acid into diacylglycerol. Last, the enzyme diacylglycerol O-acyltransferase synthesizes triacylglycerol from diacylglycerol and a fatty acyl-CoA.

References
PMID 18238778, PMID 21873652, PMID 16214399, PMID 8944226, PMID 24549054, PMID 7772607, PMID 14702039, PMID 17974005

Pathway: De Novo Triacylglycerol Biosynthesis TG(20:2(11Z,14Z)/18:3(6Z,9Z,12Z)/22:5(7Z,10Z,13Z,16Z,19Z)) (SMP0034626, PW035528)